AGORA2 Bacillus cereus AH1271: CoA synthesis
Organism: Bacillus cereus AH1271
12 reactions and 15 genes.

reaction | equation | compartment | EC | gene rule | PMID
acyl-carrier protein synthase | apoprotein + CoA -> acyl carrier protein + H+ + adenosine 3,5-bismonophosphate(4-) | cytosol | 2.7.8.7 | BCERE0028_RS01205 | -
ATP:Pantothenate 4-Phosphotransferase | ATP + pantetheine <-> ADP + H+ + Pantetheine 4-phosphate | cytosol | 2.7.1.33 | 526992.3.4023_9.peg or 526992.3.406_8.peg | -
Phosphopantetheine Adenylyltransferase (Ec 2.7.7.3) | ATP + H+ + Pantetheine 4-phosphate -> Dephospho-CoA + Diphosphate | cytosol | - | 526992.3.1308_15.peg or 526992.3.2938_16.peg | -
Dephospho Coenzyme A Kinase | ATP + Dephospho-CoA -> ADP + CoA + H+ | cytosol | 2.7.1.24 | 526992.3.2236_12.peg | -
2 dehydropantoate formaldehyde lyase 3 methyl 2 oxobutanoate forming | 2-Dehydropantoate <-> 3-methyl-2-oxobutanoate + formaldehyde | cytosol | - | BCERE0028_RS01440 | -
3-methyl-2-oxobutanoate hydroxymethyltransferase | 3-methyl-2-oxobutanoate + H2O + 5,10-Methylenetetrahydrofolate -> 2-Dehydropantoate + 5,6,7,8-Tetrahydrofolate | cytosol | 2.1.2.11 | 526992.3.5013.peg | -
2-dehydropantoate 2-reductase | 2-Dehydropantoate + H+ + NADPH -> NADP+ + (R)-Pantoate | cytosol | 1.1.1.169 | 526992.3.1317.peg or 526992.3.5316.peg | -
pantothenate synthase | beta-alanine + ATP + (R)-Pantoate -> AMP + H+ + (R)-Pantothenate + Diphosphate | cytosol | 6.3.2.1 | 526992.3.5014.peg | -
Pantothenate Kinase | ATP + (R)-Pantothenate -> D-4-Phosphopantothenate + ADP + H+ | cytosol | 2.7.1.33 | 526992.3.4023_9.peg or 526992.3.406_8.peg | -
Phosphopantothenate-Cysteine Ligase | D-4-Phosphopantothenate + ATP + L-cysteine -> N-((R)-4-Phosphopantothenoyl)-L-cysteine + AMP + H+ + Diphosphate | cytosol | 6.3.2.-, 6.3.2.5 | BCERE0028_RS17750 or BCERE0028_RS13350 | -
Phosphopantothenoylcysteine Decarboxylase | N-((R)-4-Phosphopantothenoyl)-L-cysteine + H+ -> CO2 + Pantetheine 4-phosphate | cytosol | 4.1.1.36 | 526992.3.1373.peg | -
(R)-4-Phosphopantothenate:L-Cysteine Ligase Ec:6.3.2.5 | D-4-Phosphopantothenate + CTP + L-cysteine -> N-((R)-4-Phosphopantothenoyl)-L-cysteine + CMP + H+ + Diphosphate | cytosol | 6.3.2.5 | 526992.3.1373.peg or 526992.3.429.peg | -

Genes: BCERE0028_RS01440, BCERE0028_RS01205, 526992.3.2236_12.peg, 526992.3.1317.peg, 526992.3.5316.peg, 526992.3.5013.peg, 526992.3.5014.peg, 526992.3.4023_9.peg, 526992.3.406_8.peg, 526992.3.1373.peg, BCERE0028_RS17750, BCERE0028_RS13350, 526992.3.1308_15.peg, 526992.3.2938_16.peg, 526992.3.429.peg